Pathway: Steroid degradation - Streptomyces sp. Mg1
KEGG pathway strm00984
Organism: Streptomyces sp. Mg1 (Prokaryotes > Bacteria > Actinomycetota > Streptomyces)
Projected from a reference pathway through KEGG orthologs, so not all of it need apply to this organism.
Class: Metabolism > Xenobiotics biodegradation and metabolism

## Reactions
* Cholesterol => Cholest-4-en-3-one. Cholesterol + Oxygen <=> Cholest-4-en-3-one + Hydrogen peroxide (R01459, EC 1.1.3.6). Catalysed by cholesterol oxidase: M444_30845, M444_21075, M444_10920.
* Cholest-4-en-3-one => Delta4-Dafachronic acid. Cholest-4-en-3-one + 6 Reduced ferredoxin + 6 H+ + 3 Oxygen <=> Delta4-Dafachronic acid + 6 Oxidized ferredoxin + 4 H2O (R11357, EC 1.14.15.29). Catalysed by cholest-4-en-3-one 26-monooxygenase: M444_11810.
* Androstenedione => Androsta-1,4-diene-3,17-dione. Androstenedione + Acceptor <=> Androsta-1,4-diene-3,17-dione + Reduced acceptor (R09884, EC 1.3.99.4). Catalysed by 3-oxosteroid 1-dehydrogenase: M444_05900.
* 3-Hydroxy-9,10-secoandrosta-1,3,5(10)-triene-9,17-dione => 3,4-Dihydroxy-9,10-secoandrosta-1,3,5(10)-triene-9,17-dione. 3-Hydroxy-9,10-secoandrosta-1,3,5(10)-triene-9,17-dione + Reduced FMN + Oxygen <=> 3,4-Dihydroxy-9,10-secoandrosta-1,3,5(10)-triene-9,17-dione + FMN + H2O (R09819, EC 1.14.14.12). Catalysed by 3-hydroxy-9,10-secoandrosta-1,3,5(10)-triene-9,17-dione monooxygenase: M444_37895; 3-hydroxy-9,10-secoandrosta-1,3,5(10)-triene-9,17-dione monooxygenase reductase component: M444_15715.
* 3-[(3aS,4S,7aS)-7a-Methyl-1,5-dioxo-octahydro-1H-inden-4-yl]propanoate => 3-[(3aS,4S,7aS)-7a-Methyl-1,5-dioxo-octahydro-1H-inden-4-yl]propanoyl-CoA. ATP + 3-[(3aS,4S,7aS)-7a-Methyl-1,5-dioxo-octahydro-1H-inden-4-yl]propanoate + CoA <=> AMP + Diphosphate + 3-[(3aS,4S,7aS)-7a-Methyl-1,5-dioxo-octahydro-1H-inden-4-yl]propanoyl-CoA (R10769, EC 6.2.1.41). Catalysed by HIP---CoA ligase: M444_15600.
